Nitrogen metabolism in an organism or community that the file does not name
Subsystem of Cyanothece_SEED_model (vivarium-collective/cdFBA), a genome-scale metabolic model of an organism or community that the file does not name. It holds 4 reactions and 4 genes.
The model file names no subsystems; reactions are grouped by the subsystem or pathway that their identifiers have in BiGG, VMH, KEGG or MetaCyc, so a group may be only a fragment of its pathway.

reaction | equation | compartment | EC | gene rule | PMID
rxn00102_c0: carbonate hydro lyase carbon dioxide forming | H+ + H2CO3 ⇌ H2O + CO2 | cytosol_0 | 4.2.1.1 | fig_FEK30_RS02100 | -
rxn05893_c0: Ammonia:ferredoxin oxidoreductase | 8 H+ + Nitrite + 6 Reducedferredoxin → 2 H2O + NH3 + 6 Oxidizedferredoxin | cytosol_0 | 1.7.7.1 | fig_FEK30_RS13575 | -
rxn02529_c0: Cyanate C-N-lyase | H+ + H2CO3 + Cyanate ⇌ CO2 + Carbamate | cytosol_0 | 4.2.1.104 | fig_FEK30_RS07295 | -
rxn05064_c0: carbamate hydro-lyase | 2 H+ + Carbamate ⇌ CO2 + NH3 | cytosol_0 | 4.2.1.104 | fig_FEK30_RS08400 or fig_FEK30_RS07295 | -